One subsystem of Model Exported from COBRA Toolbox (emilpaulitz/PCM), a genome-scale metabolic model of an organism or community that the file does not name: 21 reactions and 5 genes.

1. 2-Formamido-5-phospo-ribosyl acetamide cyclo-ligase, EC 6.3.3.1
   Adenosine 5-triphosphate + 5-phosphoribosyl-N-formyl glycineamidine + 2.38924 prot_G00811 -> Adenosine 5-diphosphate + Orthophosphate + H+, proton + 5-Aminoimidazole ribonucleotide  (chloroplast)
   Genes: ATSah_0_3G50250

2. thiamin diphosphate phosphohydrolase (reversible), EC 3.6.1.15
   Orthophosphate + H+, proton + Thiamin monophosphate + 0.447002 prot_standard -> H2O, water + ThPP, Thiamine pyrophosphate  (chloroplast)
   Note: Enzyme unknown. Rxn required for thiamine metabolism

3. thiamin diphosphate phosphohydrolase, EC 3.6.1.15
   H2O, water + ThPP, Thiamine pyrophosphate + 0.447002 prot_standard -> Orthophosphate + H+, proton + Thiamin monophosphate  (chloroplast)
   Note: Enzyme unknown. Rxn required for thiamine metabolism

4. 2-methyl-4-amino-5-hydroxymethylpyrimidine-diphosphate:4-methyl-5-(2-phosphoethyl)-thiazole 2-methyl-4-aminopyridine-5-methenyltransferase, EC 2.5.1.3
   H+, proton + 4-Methyl-5-(2-phosphooxyethyl)thiazole + 4-Amino-5-hydroxymethyl-2-methylpyrimidine diphosphate + 3.98039 prot_Q5M731 -> Diphosphate, Pyrophosphate + Thiamin monophosphate  (chloroplast)
   Genes: At1g22940
   Note: Imported from aragem model, gpr from Uniprot

5. 2-methyl-4-amino-5-hydroxymethylpyrimidine-diphosphate:2-(2-carboxy-4-methylthiazol-5-yl)ethyl phosphate 2-methyl-4-aminopyrimidine-5-methenyltransferase (reversible), EC 2.5.1.3
   Diphosphate, Pyrophosphate + H+, proton + Thiamin monophosphate + CO2, carbon dioxide + 3.98039 prot_Q5M731 -> 4-Amino-5-hydroxymethyl-2-methylpyrimidine diphosphate + 2-(2-Carboxy-4-methylthiazol-5-yl)ethyl phosphate  (chloroplast)
   Genes: At1g22940

6. 2-methyl-4-amino-5-hydroxymethylpyrimidine-diphosphate:2-(2-carboxy-4-methylthiazol-5-yl)ethyl phosphate 2-methyl-4-aminopyrimidine-5-methenyltransferase, EC 2.5.1.3
   4-Amino-5-hydroxymethyl-2-methylpyrimidine diphosphate + 2-(2-Carboxy-4-methylthiazol-5-yl)ethyl phosphate + 3.98039 prot_Q5M731 -> Diphosphate, Pyrophosphate + H+, proton + Thiamin monophosphate + CO2, carbon dioxide  (chloroplast)
   Genes: At1g22940

7. ATP:4-amino-5-hydroxymethyl-2-methylpyrimidine 5-phosphotransferase, EC 2.7.1.49
   Adenosine 5-triphosphate + H+, proton + 4-Amino-5-hydroxymethyl-2-methylpyrimidine + 344.525 prot_Q5M731 -> Adenosine 5-diphosphate + 4-Amino-2-methyl-5-(phosphooxymethyl)pyrimidine  (chloroplast)
   Genes: At1g22940
   Note: Imported from aragem model, gpr from Uniprot

8. 5-amino-1-(5-phospho-D-ribosyl)imidazole formate-lyase (decarboxylating, 4-amino-2-methyl-5-phosphomethylpyrimidine-forming) (reversible), EC 4.1.99.17
   Formate + L-Methionine + H+, proton + CO + 4-Amino-2-methyl-5-(phosphooxymethyl)pyrimidine + 5'-Deoxyadenosine + 0.991049 prot_O82392 -> 5-Aminoimidazole ribonucleotide + S-Adenosylmethionine  (chloroplast)
   Genes: At2g29630

9. 5-amino-1-(5-phospho-D-ribosyl)imidazole formate-lyase (decarboxylating, 4-amino-2-methyl-5-phosphomethylpyrimidine-forming), EC 4.1.99.17
   5-Aminoimidazole ribonucleotide + S-Adenosylmethionine + 1.45132 prot_O82392 -> Formate + L-Methionine + H+, proton + CO + 4-Amino-2-methyl-5-(phosphooxymethyl)pyrimidine + 5'-Deoxyadenosine  (chloroplast)
   Genes: At2g29630

10. NAD+:glycine ADP-D-ribosyltransferase (dehydroalanine-producing), EC 2.4.2.60
   Glycine + H+, proton + [Protein]-L-cysteine + NAD+ + 1.22095 prot_Q38814 -> 3 H2O, water + Nicotinamide + ADP-5-ethyl-4-methylthiazole-2-carboxylate + [Protein]-dehydroalanine  (chloroplast)
   Genes: At5g54770

11. thiamin hydrolase, EC 3.5.99.2
   H2O, water + Thiamine + 0.447002 prot_standard -> H+, proton + 4-Amino-5-hydroxymethyl-2-methylpyrimidine + 5-(2-Hydroxyethyl)-4-methylthiazole  (chloroplast)
   Note: Evidence and GPR from Uniprot or BRENDA

12. (reversible)
   Adenosine 5-monophosphate + 2 H+, proton + 2-(2-Carboxy-4-methylthiazol-5-yl)ethyl phosphate + 0.730471 prot_Q38814 -> H2O, water + ADP-5-ethyl-4-methylthiazole-2-carboxylate  (chloroplast)
   Genes: At5g54770

13. thiamin monophosphate phosphohydrolase, EC 3.1.3.1, 3.1.3.100, 3.1.3.2
   H2O, water + Thiamin monophosphate + 0.447002 prot_standard -> Orthophosphate + Thiamine  (chloroplast)
   Note: Imported from aragem model, gpr from Uniprot

14. ATP:thiamine diphosphotransferase, EC 2.7.6.2
   Adenosine 5-triphosphate + Thiamine + 0.447002 prot_standard -> Adenosine 5-monophosphate + ThPP, Thiamine pyrophosphate + H+, proton  (chloroplast)
   Note: Evidence and GPR from Uniprot or BRENDA

15. unknown reaction; added to make thiamine phostphate biosynthesis possible
   H+, proton + [Protein]-dehydroalanine + Hydrosulfide + 0.447002 prot_standard -> [Protein]-L-cysteine  (chloroplast)

16. R10711
   H2O, water + ADP-5-ethyl-4-methylthiazole-2-carboxylate + 1.21148 prot_Q38814 -> Adenosine 5-monophosphate + 2 H+, proton + 2-(2-Carboxy-4-methylthiazol-5-yl)ethyl phosphate  (chloroplast)
   Genes: At5g54770

17. ATP:4-methyl-5-(2-hydroxyethyl)thiazole 2-phosphotransferase, EC 2.7.1.50
   Adenosine 5-triphosphate + 5-(2-Hydroxyethyl)-4-methylthiazole + 0.447002 prot_standard -> Adenosine 5-diphosphate + H+, proton + 4-Methyl-5-(2-phosphooxyethyl)thiazole  (chloroplast)
   Note: Evidence and GPR from Uniprot or BRENDA

18. ATP:4-amino-2-methyl-5-phosphomethylpyrimidine phosphotransferase, EC 2.7.4.7
   Adenosine 5-triphosphate + 4-Amino-2-methyl-5-(phosphooxymethyl)pyrimidine + 0.447002 prot_standard -> Adenosine 5-diphosphate + 2 H+, proton + 4-Amino-5-hydroxymethyl-2-methylpyrimidine diphosphate  (chloroplast)
   Note: Imported from aragem model, gpr from Uniprot

19. ATP:thiamin-phosphate phosphotransferase, EC 2.7.4.16
   Adenosine 5-triphosphate + Thiamin monophosphate + 0.447002 prot_standard -> Adenosine 5-diphosphate + ThPP, Thiamine pyrophosphate  (chloroplast)
   Note: Evidence and GPR from Uniprot or BRENDA

20. L-cysteine:[enzyme]-cysteine sulfurtransferase, EC 2.8.1.7
   Cysteine + [Enzyme]-cysteine + 0.779852 prot_G00280 -> L-Alanine + [Enzyme]-S-sulfanylcysteine  (chloroplast)
   Genes: ATSah_0_1G17300

21. L-cysteine:[enzyme]-cysteine sulfurtransferase (reversible), EC 2.8.1.7
   L-Alanine + [Enzyme]-S-sulfanylcysteine + 0.779852 prot_G00280 -> Cysteine + [Enzyme]-cysteine  (chloroplast)
   Genes: ATSah_0_1G17300

Subsystem: Thiamine metabolism